Cardiolipin Biosynthesis CL(18:1(9Z)/22:5(4Z,7Z,10Z,13Z,16Z)/20:4(5Z,8Z,11Z,14Z)/18:1(9Z)) (SMP0094641, PW095662)

Organism: Rattus norvegicus
Category: Metabolic

Summary
Cardiolipin (CL) is an important component of the inner mitochondrial membrane where it constitutes about 20% of the total lipid composition. It is essential for the optimal function of numerous enzymes that are involved in mitochondrial energy metabolism (Wikipedia). Cardiolipin biosynthesis occurs mainly in the mitochondria, but there also exists an alternative synthesis route for CDP-diacylglycerol that takes place in the endoplasmic reticulum. This second route may supplement this pathway. All membrane-localized enzymes are coloured dark green in the image. First, dihydroxyacetone phosphate (or glycerone phosphate) from glycolysis is used by the cytosolic enzyme glycerol-3-phosphate dehydrogenase [NAD(+)] to synthesize sn-glycerol 3-phosphate. Second, the mitochondrial outer membrane enzyme glycerol-3-phosphate acyltransferase esterifies an acyl-group to the sn-1 position of sn-glycerol 3-phosphate to form 1-acyl-sn-glycerol 3-phosphate (lysophosphatidic acid or LPA). Third, the enzyme 1-acyl-sn-glycerol-3-phosphate acyltransferase converts LPA into phosphatidic acid (PA or 1,2-diacyl-sn-glycerol 3-phosphate) by esterifying an acyl-group to the sn-2 position of the glycerol backbone. PA is then transferred to the inner mitochondrial membrane to continue cardiolipin synthesis. Fourth, magnesium-dependent phosphatidate cytidylyltransferase catalyzes the conversion of PA into CDP-diacylglycerol. Fifth, CDP-diacylglycerol--glycerol-3-phosphate 3-phosphatidyltransferase synthesizes phosphatidylglycerophosphate (PGP). Sixth, phosphatidylglycerophosphatase and protein-tyrosine phosphatase dephosphorylates PGP to form phosphatidylglycerol (PG). Last, cardiolipin synthase catalyzes the synthesis of cardiolipin by transferring a phosphatidyl group from a second CDP-diacylglycerol to PG. It requires a divalent metal cation cofactor.

Reactions and transport
1. NADH + Dihydroxyacetone phosphate + Hydrogen Ion => NAD + Glycerol 3-phosphate; catalysed by Glycerol-3-phosphate dehydrogenase [NAD(+)], cytoplasmic (Gpd1l)
2. Oleoyl-CoA + Glycerol 3-phosphate => Coenzyme A + LPA(18:1(9Z)/0:0); catalysed by Glycerol-3-phosphate acyltransferase 2, mitochondrial (Gpat2)
3. Osbondoyl-CoA + LPA(18:1(9Z)/0:0) => Coenzyme A + PA(18:1(9Z)/22:5(4Z,7Z,10Z,13Z,16Z)); catalysed by 1-acylglycerol-3-phosphate O-acyltransferase 1
4. Transport: PA(18:1(9Z)/22:5(4Z,7Z,10Z,13Z,16Z)) [Mitochondrial Outer Membrane] => PA(18:1(9Z)/22:5(4Z,7Z,10Z,13Z,16Z)) [Mitochondrial Inner Membrane]
5. Cytidine triphosphate + PA(18:1(9Z)/22:5(4Z,7Z,10Z,13Z,16Z)) => CDP-DG(18:1(9Z)/22:5(4Z,7Z,10Z,13Z,16Z)) + Pyrophosphate; catalysed by Phosphatidate cytidylyltransferase (Cds2); EC 2.7.7.41
6. CDP-DG(18:1(9Z)/22:5(4Z,7Z,10Z,13Z,16Z)) + Glycerol 3-phosphate => Cytidine monophosphate + PGP(18:1(9Z)/22:5(4Z,7Z,10Z,13Z,16Z)); catalysed by CDP-diacylglycerol--glycerol-3-phosphate 3-phosphatidyltransferase (Pgs1); EC 2.7.8.5
7. Water + PGP(18:1(9Z)/22:5(4Z,7Z,10Z,13Z,16Z)) => PG(18:1(9Z)/22:5(4Z,7Z,10Z,13Z,16Z)) + Phosphate; catalysed by Phosphatidylglycerophosphatase and protein-tyrosine phosphatase 1 (Ptpmt1)
8. CDP-DG(20:4(5Z,8Z,11Z,14Z)/18:1(9Z)) + PG(18:1(9Z)/22:5(4Z,7Z,10Z,13Z,16Z)) => Cytidine monophosphate + CL(18:1(9Z)/22:5(4Z,7Z,10Z,13Z,16Z)/20:4(5Z,8Z,11Z,14Z)/18:1(9Z)); catalysed by Cardiolipin synthase (CMP-forming) (Crls1)

Linked pathways
Glycolysis via Dihydroxyacetone phosphate

Proteins
Phosphatidate cytidylyltransferase (Cds2, G3V8W2); Phosphatidylglycerophosphatase and protein-tyrosine phosphatase 1 (Ptpmt1, G3V7B6); CDP-diacylglycerol--glycerol-3-phosphate 3-phosphatidyltransferase (Pgs1, D4A5W8); Cardiolipin synthase (CMP-forming) (Crls1, Q5U2V5); Glycerol-3-phosphate dehydrogenase [NAD(+)] (Gpd1l, D3ZAP9); Glycerol-3-phosphate acyltransferase 2, mitochondrial (Gpat2, D3ZI76); 1-acylglycerol-3-phosphate O-acyltransferase 1

Metabolites
CDP-DG(18:1(9Z)/22:5(4Z,7Z,10Z,13Z,16Z)); CDP-DG(20:4(5Z,8Z,11Z,14Z)/18:1(9Z)); CL(18:1(9Z)/22:5(4Z,7Z,10Z,13Z,16Z)/20:4(5Z,8Z,11Z,14Z)/18:1(9Z)); Coenzyme A; Cytidine monophosphate; Cytidine triphosphate; Dihydroxyacetone phosphate; Glycerol 3-phosphate; Hydrogen Ion; LPA(18:1(9Z)/0:0); NAD; NADH; Oleoyl-CoA; Osbondoyl-CoA; PA(18:1(9Z)/22:5(4Z,7Z,10Z,13Z,16Z)); PG(18:1(9Z)/22:5(4Z,7Z,10Z,13Z,16Z)); PGP(18:1(9Z)/22:5(4Z,7Z,10Z,13Z,16Z)); Phosphate; Pyrophosphate; Water